One subsystem of SRR9206466.asm1 (Gibbons-Lab/2021_microbiome_course_data), a genome-scale metabolic model of an organism or community that the file does not name: 3 reactions and 4 genes.
The model file names no subsystems; reactions are grouped by the subsystem or pathway that their identifiers have in BiGG, VMH, KEGG or MetaCyc, so a group may be only a fragment of its pathway.

1. Phosphoribosylamine---glycine ligase, EC 6.3.4.13
   ATP + Glycine + 5-Phospho-beta-D-ribosylamine <=> ADP + N1-(5-Phospho-D-ribosyl)glycinamide + H+ + Phosphate  (cytosol)
   Genes: k141_346_14

2. Phosphoribosylformylglycinamidine cyclo-ligase, EC 6.3.3.1
   ATP + 2-(Formamido)-N1-(5-phospho-D-ribosyl)acetamidine => ADP + 5-amino-1-(5-phospho-D-ribosyl)imidazole + Phosphate + H+  (cytosol)
   Genes: k141_346_17

3. Phosphoribosylaminoimidazole carboxylase  ATP dependent
   5-amino-1-(5-phospho-D-ribosyl)imidazole + ATP + CO2 + H2O => 5-amino-1-(5-phospho-D-ribosyl)imidazole-4-carboxylate + ADP + 2 H+ + Phosphate  (cytosol)
   Genes: k141_346_21 and k141_346_22

Subsystem: Purine metabolism (De novo)